One subsystem of Lactobacillus fermentum strain 311 (Tjmoutinho/Lactobacillus), a genome-scale metabolic model of Limosilactobacillus fermentum: 8 reactions and 11 genes.
The model file names no subsystems; reactions are grouped by the subsystem or pathway that their identifiers have in BiGG, VMH, KEGG or MetaCyc, so a group may be only a fragment of its pathway.

- Pyruvate + D-methylmalonyl-CoA ⇌ Oxaloacetate + Propionyl-CoA in the cytosol. (S)-2-Methyl-3-oxopropanoyl-CoA:pyruvate carboxyltransferase (EC 2.1.3.1), encoded by 1613_._166_._peg_._2197.
- Pyruvate + Malonyl-CoA ⇌ Acetyl-CoA + Oxaloacetate in the cytosol. Malonyl-CoA:pyruvate carboxytransferase (EC 2.1.3.1), encoded by 1613_._166_._peg_._2197.
- Phosphate + Propionyl-CoA ⇌ CoA + Propionyl phosphate in the cytosol. propanoyl-CoA:phosphate propanoyltransferase (EC 2.3.1.-, 2.3.1.222, 2.3.1.8), encoded by 1613_._166_._peg_._326.
- ATP + Propionate ⇌ ADP + Propionyl phosphate in the cytosol. ATP:propanoate phosphotransferase (EC 2.7.2.1, 2.7.2.15), encoded by 1613_._166_._peg_._1075.
- NADP + CoA + 3-Oxopropanoate ⇌ NADPH + H+ + Malonyl-CoA in the cytosol. 3-oxopropanoate:NADP+ oxidoreductase (CoA-malonylating) (EC 1.2.1.-, 1.2.1.18, 1.2.1.75), encoded by 1613_._166_._peg_._142.
- H2O + D-methylmalonyl-CoA ⇌ CoA + H+ + Methylmalonate in the cytosol. (S)-Methylmalonyl-CoA hydrolase (EC 3.1.2.17), encoded by 1613_._166_._peg_._469.
- NADH + H+ + Propanal ⇌ NAD + Optal in the cytosol. Propane-1,3-diol:NAD+ 1-oxidoreductase (EC 1.1.1.1, 1.1.1.202), encoded by 1613_._166_._peg_._689.
- NAD + 2-Hydroxybutyrate ⇌ NADH + H+ + 2-Oxobutyrate in the cytosol. 2-Hydroxybutyrate:NAD+ oxidoreductase (EC 1.1.1.27), encoded by 1613_._166_._peg_._1568 or 1613_._166_._peg_._1783 or 1613_._166_._peg_._1931 or 1613_._166_._peg_._867 or 1613_._166_._peg_._91.

Subsystem: Propanoate metabolism